AGORA2 Escherichia coli DEC15B: Benzoate degradation
Organism: Escherichia coli DEC15B
3 reactions and 2 genes.

1. 3-oxoadipyl-CoA thiolase, EC 2.3.1.174
   CoA + 3-Oxoadipyl-CoA => Acetyl-CoA + Succinyl-CoA  (cytosol)

2. 1,2-dihydrodihydroxybenzoate dehydrogenase, EC 1.3.1.25
   cis-1,2-dihydroxycyclohexa-3,5-diene-1-carboxylate + NAD+ => Catechol + CO2 + H+ + NADH  (cytosol)
   Genes: WP_000347664.1

3. benzoylformate carboxy-lyase
   Benzoylformate + H+ <=> Benzaldehyde + CO2  (cytosol)
   Genes: BE29_RS14815